One subsystem of AGORA2 Acinetobacter baumannii ABNIH15, a genome-scale metabolic model of Acinetobacter baumannii ABNIH15, version 2.01: 3 reactions and 2 genes.

reaction | equation | compartment | EC | gene rule | PMID
nitrate reductase NADH | H+ + NADH + Nitrate → H2O + NAD+ + Nitrite | cytosol | 1.7.1.1 | 1094479.3.1873_34.peg | -
nitrate reductase NADPH | H+ + NADPH + Nitrate → H2O + NADP+ + Nitrite | cytosol | 1.7.1.3 | 1094479.3.1873_34.peg | -
Ureidoglycolate hydrolase | H2O + 2 H+ + (-)-Ureidoglycolate → CO2 + glyoxylate + 2 Ammonium | cytosol | 3.5.3.19 | ABNIH15_RS23305 | -

Genes: 1094479.3.1873_34.peg, ABNIH15_RS23305

Subsystem: Nitrogen metabolism